De Novo Triacylglycerol Biosynthesis TG(i-24:0/19:0/a-15:0) (PW167537)

Organism: Bos taurus
Category: Metabolic
Propagated by homology from PW043600

Description:
A triglyceride (TG, triacylglycerol, TAG, or triacylglyceride) is an ester derived from glycerol and three fatty acids. Triglycerides are the main constituents of body fat in humans and other animals, as well as vegetable fat. They are also present in the blood to enable the bidirectional transference of adipose fat and blood glucose from the liver, and are a major component of human skin oils. (Wikipedia) De novo biosynthesis of triglycerides is also known as the phosphatidic acid pathway, and it is mainly associated with the liver and adipose tissue. All membrane-localized enzymes are coloured dark green in the image. First, dihydroxyacetone phosphate (or glycerone phosphate) from glycolysis is used by the cytosolic enzyme glycerol-3-phosphate dehydrogenase [NAD(+)] to synthesize sn-glycerol 3-phosphate. Second, the mitochondrial outer membrane enzyme glycerol-3-phosphate acyltransferase esterifies an acyl-group to the sn-1 position of sn-glycerol 3-phosphate to form 1-acyl-sn-glycerol 3-phosphate (lysophosphatidic acid or LPA). The next three steps are localized to the endoplasmic reticulum membrane. The enzyme 1-acyl-sn-glycerol-3-phosphate acyltransferase converts LPA into phosphatidic acid (1,2-diacyl-sn-glycerol 3-phosphate) by esterifying an acyl-group to the sn-2 position of the glycerol backbone. Next, magnesium-dependent phosphatidate phosphatase catalyzes the conversion of phosphatidic acid into diacylglycerol. Last, the enzyme diacylglycerol O-acyltransferase synthesizes triacylglycerol from diacylglycerol and a fatty acyl-CoA.

Reactions among these elements:
1. Dihydroxyacetone phosphate + NADH => Glycerol 3-phosphate + NAD; enzyme: Glycerol-3-phosphate dehydrogenase [NAD(+)], cytoplasmic (GPD1)
2. Isotetracosanoyl-CoA + Glycerol 3-phosphate => Coenzyme A + LysoPA(i-24:0/0:0); enzyme: Glycerol-3-phosphate acyltransferase (GNPAT)
3. LysoPA(i-24:0/0:0) + Nonadecanoyl-CoA => Coenzyme A + PA(i-24:0/19:0); enzyme: 1-Acyl-sn-glycerol-3-phosphate acyltransferase
4. PA(i-24:0/19:0) + Water => DG(i-24:0/19:0/0:0) + Phosphate; enzyme: Phosphatidate phosphatase
5. DG(i-24:0/19:0/0:0) + Anteisopentadecanoyl-CoA => TG(i-24:0/19:0/a-15:0) + Coenzyme A; enzyme: Diacylglycerol O-acyltransferase

Proteins:
Glycerol-3-phosphate dehydrogenase [NAD(+)], cytoplasmic (GPD1, Q5EA88)

Metabolites:
Anteisopentadecanoyl-CoA; Coenzyme A; DG(i-24:0/19:0/0:0); Dihydroxyacetone phosphate; Glycerol 3-phosphate; Hydrogen Ion; Isotetracosanoyl-CoA; LysoPA(i-24:0/0:0); NAD; NADH; Nonadecanoyl-CoA; PA(i-24:0/19:0); Phosphate; TG(i-24:0/19:0/a-15:0); Water